Cardiolipin Biosynthesis CL(14:1(9Z)/15:1(9Z)/15:1(9Z)/20:0) (SMP0010069, PW010927)

Organism: Saccharomyces cerevisiae
Category: Metabolite Pathway / Metabolic

Summary
The biosynthesis of cardiolipin (CL) begins in the endoplasmic reticulum. Glycerone phosphate interacts with an NADPH resulting in the release of NADP and glycerol 3-phosphate. Glycerol 3-phosphate reacts with glycerol-3-phosphate O-acyltransferase resulting in the release of 1-acyl-sn-glycerol 3-phosphate (lysophosphatidic acid or LysoPA). The resulting compound reacts with an acyl-CoA via lysophosphatidate acyltransferase, resulting in the release of a phosphatidic acid (PA or 1,2-diacyl-sn-glycerol 3-phosphate). Phosphatidic acid is transported to the mitochondrial outer membrane. Once in, it gets transported into the mitochondrial inner membrane. The phosphatidic acid reacts with cytidine triphosphate through a phosphatidate cytidyltransferase resulting in the release of a CDP-diacylglycerol (CDP-DG). The resulting compound reacts with a glycerol 3-phosphate through a CDP-diacylglycerol-glycerol-3-phosphate 3-phosphatidyltransferase resulting in the release of cytidine monophosphate and phosphatidylglycerophosphate (PGP). PGP reacts with phosphatidylglycerophosphatase GEP4 resulting in the release of phosphatidylglycerol (PG). PG reacts with a CDP-DG through a cardiolipin synthase resulting in the release of CL and cytidine monophosphate. Cardiolipin remodelling begins with the removal of an acyl chain to form 1-monolysocardiolipin (1-MLCL) via the lipase Cld1p. This is followed by the enzyme Taz1p transferring an acyl chain from a phospholipid (e.g. phosphatidylcholine) to reform cardiolipin.

Reactions and transport
1. Hydrogen Ion + Glycerone phosphate + NADPH => NADP + Glycerol 3-phosphate
2. (2E)-Hexadecenoyl-CoA + Glycerol 3-phosphate => Coenzyme A + 1-palmitoylglycerol 3-phosphate; catalysed by Glycerol-3-phosphate O-acyltransferase (GPT2, SCT1)
3. Palmityl-CoA + 1-palmitoylglycerol 3-phosphate => Coenzyme A + PA(14:1(9Z)/15:1(9Z)); catalysed by oleoyl-CoA: lysophosphatidate acyltransferase (LOA1, ALE1, TGL4, SLC1, TGL5)
4. Transport: PA(14:1(9Z)/15:1(9Z)) [Mitochondrial Outer Membrane] => PA(14:1(9Z)/15:1(9Z)) [Inner Membrane]; transporter: Ups1/Mdm35p heterodimer (UPS1, MDM35)
5. Transport: PA(14:1(9Z)/15:1(9Z)) [Endoplasmic Reticulum] => PA(14:1(9Z)/15:1(9Z)) [Mitochondrial Outer Membrane]; transporter: ERMES COMPLEX (MMM1, MDM12, MDM10, MDM34)
6. Cytidine triphosphate + PA(14:1(9Z)/15:1(9Z)) + Hydrogen Ion => Pyrophosphate + CDP-DG(14:1(9Z)/15:1(9Z)); catalysed by Phosphatidate cytidylyltransferase (CDS1, TAM41); EC 2.7.7.41
7. Glycerol 3-phosphate + CDP-DG(14:1(9Z)/15:1(9Z)) => Cytidine monophosphate + PGP(16:0/16:0) + Hydrogen Ion; catalysed by CDP-diacylglycerol--glycerol-3-phosphate 3-phosphatidyltransferase (PGS1); EC 2.7.8.5
8. Water + PGP(16:0/16:0) => PG(16:0/16:0) + Phosphate; catalysed by Phosphatidylglycerophosphatase GEP4, mitochondrial (GEP4); EC 3.1.3.27
9. PG(16:0/16:0) + CDP-DG(15:1(9Z)/20:0) => Cytidine monophosphate + Hydrogen Ion + CL(14:1(9Z)/15:1(9Z)/15:1(9Z)/20:0); catalysed by Cardiolipin synthase (CMP-forming) (CRD1); EC 2.7.8.41
10. CL(14:1(9Z)/15:1(9Z)/15:1(9Z)/20:0) => CL(14:1(9Z)/15:1(9Z)/15:1(9Z)/20:0) (the change is not specified)
11. CL(14:1(9Z)/15:1(9Z)/15:1(9Z)/20:0) => 1-MLCL(0:0/16:0/16:0/16:0); catalysed by lipase Cldp1 (CENPK1137D_3078)
12. 1-MLCL(0:0/16:0/16:0/16:0) => 2-MLCL(16:0/16:0/16:0/0:0)
13. 2-MLCL(16:0/16:0/16:0/0:0) => 2-MLCL(16:0/16:0/16:0/0:0) (the change is not specified)
14. 2-MLCL(16:0/16:0/16:0/0:0) => CL(14:1(9Z)/15:1(9Z)/15:1(9Z)/20:0); catalysed by transacylase Taz1p (CENPK1137D_1833)

Proteins
Glycerol-3-phosphate O-acyltransferase 2 (GPT2, P36148); Glycerol-3-phosphate O-acyltransferase 1 (SCT1, P32784); acyl-CoA:lyso-phospholipid acyltransferase (ALE1, Q08548); Probable 1-acyl-sn-glycerol-3-phosphate acyltransferase (SLC1, P33333); Lipase 4 (TGL4, P36165); Lysophosphatidic acid:oleoyl-CoA acyltransferase 1 (LOA1, Q06508); Lipase 5 (TGL5, Q12043); CDP-diacylglycerol--glycerol-3-phosphate 3-phosphatidyltransferase (PGS1, P25578); Phosphatidate cytidylyltransferase, mitochondrial (TAM41, P53230); Phosphatidylglycerophosphatase GEP4, mitochondrial (GEP4, P38812); Protein UPS1, mitochondrial (UPS1, Q05776); Mitochondrial distribution and morphology protein 34 (MDM34, P53083); Phosphatidate cytidylyltransferase (CDS1, P38221); Mitochondrial distribution and morphology protein 35 (MDM35, O60200); Maintenance of mitochondrial morphology protein 1 (MMM1, P41800); Mitochondrial distribution and morphology protein 10 (MDM10, P18409); Mitochondrial distribution and morphology protein 12 (MDM12, Q92328); Cardiolipin synthase (CMP-forming) (CRD1, Q07560); lipase Cldp1 (CENPK1137D_3078, N1P9W4); transacylase Taz1p (CENPK1137D_1833, N1NWI7)

Metabolites
(2E)-Hexadecenoyl-CoA; 1-MLCL(0:0/16:0/16:0/16:0); 1-palmitoylglycerol 3-phosphate; 2-MLCL(16:0/16:0/16:0/0:0); CDP-DG(14:1(9Z)/15:1(9Z)); CDP-DG(15:1(9Z)/20:0); CL(14:1(9Z)/15:1(9Z)/15:1(9Z)/20:0); Coenzyme A; Cytidine monophosphate; Cytidine triphosphate; Glycerol 3-phosphate; Glycerone phosphate; Hydrogen Ion; NADP; NADPH; PA(14:1(9Z)/15:1(9Z)); PG(16:0/16:0); PGP(16:0/16:0); Palmityl-CoA; Phosphate; Pyrophosphate; Water

References
PMID 8196651, PMID 7961476, PMID 15210723, PMID 7476212, PMID 8789261, PMID 9169874, PMID 11544256, PMID 8196765, PMID 24374639, PMID 7608137, PMID 1332308, PMID 8972579, PMID 8203164